Biosynthesis of secondary metabolites - Nitratidesulfovibrio vulgaris Hildenborough (part 1 of 2)
KEGG pathway dvu01110
Organism: Nitratidesulfovibrio vulgaris Hildenborough (Prokaryotes > Bacteria > Thermodesulfobacteriota > Nitratidesulfovibrio)
Derived from the reference map by orthology, which does not show that the pathway is active here.
Class: Pathway map

## Valine/isoleucine biosynthesis, pyruvate => valine / 2-oxobutanoate => isoleucine (module M00019, complete in this genome)
1. Pyruvate <=> (S)-2-Acetolactate. (S)-2-Acetolactate + CO2 <=> 2 Pyruvate (R00226, EC 2.2.1.6). Catalysed by acetolactate synthase I/II/III large subunit: ilvB-1 (DVU_0360), ilvB-2 (DVU_1376), DVU_3293; acetolactate synthase I/III small subunit: DVU_0361, ilvN-1 (DVU_0626), ilvN-2 (DVU_1377).
2. (S)-2-Acetolactate <=> 3-Hydroxy-3-methyl-2-oxobutanoic acid (R05071, EC 1.1.1.86). Catalysed by ketol-acid reductoisomerase: ilvC (DVU_1378).
3. 3-Hydroxy-3-methyl-2-oxobutanoic acid <=> (R)-2,3-Dihydroxy-3-methylbutanoate. (R)-2,3-Dihydroxy-3-methylbutanoate + NADP+ <=> 3-Hydroxy-3-methyl-2-oxobutanoic acid + NADPH + H+ (R04440, EC 1.1.1.86). Catalysed by ketol-acid reductoisomerase: ilvC.
  Alternative to steps 2-3: (S)-2-Acetolactate => (R)-2,3-Dihydroxy-3-methylbutanoate. (R)-2,3-Dihydroxy-3-methylbutanoate + NADP+ <=> (S)-2-Acetolactate + NADPH + H+ (R04439, EC 1.1.1.86). Catalysed by ketol-acid reductoisomerase: ilvC.
4. (R)-2,3-Dihydroxy-3-methylbutanoate <=> 3-Methyl-2-oxobutanoic acid. (R)-2,3-Dihydroxy-3-methylbutanoate <=> 3-Methyl-2-oxobutanoic acid + H2O (R04441, EC 4.2.1.9). Catalysed by dihydroxy-acid dehydratase: ilvD (DVU_3373).
5. 3-Methyl-2-oxobutanoic acid <=> L-Valine. L-Valine + 2-Oxoglutarate <=> 3-Methyl-2-oxobutanoic acid + L-Glutamate (R01214, EC 2.6.1.42). Catalysed by branched-chain amino acid aminotransferase: DVU_3047, ilvE (DVU_3197).
6. New starting compound: 2-Oxobutanoate <=> (S)-2-Aceto-2-hydroxybutanoate. Pyruvate + 2-Oxobutanoate <=> (S)-2-Aceto-2-hydroxybutanoate + CO2 (R08648, EC 2.2.1.6). Catalysed by acetolactate synthase I/II/III large subunit: ilvB-1, ilvB-2, DVU_3293; acetolactate synthase I/III small subunit: DVU_0361, ilvN-1, ilvN-2.
7. (S)-2-Aceto-2-hydroxybutanoate <=> (R)-3-Hydroxy-3-methyl-2-oxopentanoate (R05069, EC 1.1.1.86). Catalysed by ketol-acid reductoisomerase: ilvC.
8. (R)-3-Hydroxy-3-methyl-2-oxopentanoate <=> (R)-2,3-Dihydroxy-3-methylpentanoate. (R)-2,3-Dihydroxy-3-methylpentanoate + NADP+ <=> (R)-3-Hydroxy-3-methyl-2-oxopentanoate + NADPH + H+ (R05068, EC 1.1.1.86). Catalysed by ketol-acid reductoisomerase: ilvC.
9. (R)-2,3-Dihydroxy-3-methylpentanoate <=> (S)-3-Methyl-2-oxopentanoic acid. (R)-2,3-Dihydroxy-3-methylpentanoate <=> (S)-3-Methyl-2-oxopentanoic acid + H2O (R05070, EC 4.2.1.9). Catalysed by dihydroxy-acid dehydratase: ilvD.
10. (S)-3-Methyl-2-oxopentanoic acid <=> L-Isoleucine. L-Isoleucine + 2-Oxoglutarate <=> (S)-3-Methyl-2-oxopentanoic acid + L-Glutamate (R02199, EC 2.6.1.42). Catalysed by branched-chain amino acid aminotransferase: DVU_3047, ilvE.

## C5 isoprenoid biosynthesis, non-mevalonate pathway (module M00096, complete in this genome)
1. D-Glyceraldehyde 3-phosphate + Pyruvate <=> 1-Deoxy-D-xylulose 5-phosphate. Pyruvate + D-Glyceraldehyde 3-phosphate <=> 1-Deoxy-D-xylulose 5-phosphate + CO2 (R05636, EC 2.2.1.7). Catalysed by 1-deoxy-D-xylulose-5-phosphate synthase: dxs (DVU_1350).
2. 1-Deoxy-D-xylulose 5-phosphate <=> 2-C-Methyl-D-erythritol 4-phosphate. 2-C-Methyl-D-erythritol 4-phosphate + NADP+ <=> 1-Deoxy-D-xylulose 5-phosphate + NADPH + H+ (R05688, EC 1.1.1.267). Catalysed by 1-deoxy-D-xylulose-5-phosphate reductoisomerase: dxr (DVU_0866).
3. 2-C-Methyl-D-erythritol 4-phosphate <=> 4-(Cytidine 5'-diphospho)-2-C-methyl-D-erythritol. 2-C-Methyl-D-erythritol 4-phosphate + CTP <=> 4-(Cytidine 5'-diphospho)-2-C-methyl-D-erythritol + Diphosphate (R05633, EC 2.7.7.60). Catalysed by 2-C-methyl-D-erythritol 4-phosphate cytidylyltransferase / 2-C-methyl-D-erythritol 2,4-cyclodiphosphate synthase: ispD (DVU_1454).
4. 4-(Cytidine 5'-diphospho)-2-C-methyl-D-erythritol <=> 2-Phospho-4-(cytidine 5'-diphospho)-2-C-methyl-D-erythritol. 4-(Cytidine 5'-diphospho)-2-C-methyl-D-erythritol + ATP <=> 2-Phospho-4-(cytidine 5'-diphospho)-2-C-methyl-D-erythritol + ADP (R05634, EC 2.7.1.148). Catalysed by 4-diphosphocytidyl-2-C-methyl-D-erythritol kinase: ispE (DVU_1576).
5. 2-Phospho-4-(cytidine 5'-diphospho)-2-C-methyl-D-erythritol <=> 2-C-Methyl-D-erythritol 2,4-cyclodiphosphate. 2-Phospho-4-(cytidine 5'-diphospho)-2-C-methyl-D-erythritol <=> 2-C-Methyl-D-erythritol 2,4-cyclodiphosphate + CMP (R05637, EC 4.6.1.12). Catalysed by 2-C-methyl-D-erythritol 4-phosphate cytidylyltransferase / 2-C-methyl-D-erythritol 2,4-cyclodiphosphate synthase: ispD.
6. 2-C-Methyl-D-erythritol 2,4-cyclodiphosphate <=> 1-Hydroxy-2-methyl-2-butenyl 4-diphosphate. 2-C-Methyl-D-erythritol 2,4-cyclodiphosphate + 2 Reduced ferredoxin <=> 1-Hydroxy-2-methyl-2-butenyl 4-diphosphate + H2O + 2 Oxidized ferredoxin (R08689, EC 1.17.7.1). Catalysed by (E)-4-hydroxy-3-methylbut-2-enyl-diphosphate synthase: ispG (DVU_1344). Alternatively: 1-Hydroxy-2-methyl-2-butenyl 4-diphosphate + H2O + Oxidized flavodoxin <=> 2-C-Methyl-D-erythritol 2,4-cyclodiphosphate + Reduced flavodoxin (R10859, EC 1.17.7.3). Catalysed by (E)-4-hydroxy-3-methylbut-2-enyl-diphosphate synthase: ispG.
7. 1-Hydroxy-2-methyl-2-butenyl 4-diphosphate <=> Isopentenyl diphosphate. 1-Hydroxy-2-methyl-2-butenyl 4-diphosphate + 2 Reduced ferredoxin + 2 H+ <=> Isopentenyl diphosphate + 2 Oxidized ferredoxin + H2O (R05884, EC 1.17.7.4). Catalysed by 4-hydroxy-3-methylbut-2-en-1-yl diphosphate reductase: ispH (DVU_0055).
8. Isopentenyl diphosphate <=> Dimethylallyl diphosphate (R01123, EC 5.3.3.2). Catalysed by isopentenyl-diphosphate Delta-isomerase: idi (DVU_1679).

## Lysine biosynthesis, DAP aminotransferase pathway, aspartate => lysine (module M00527, complete in this genome)
1. L-Aspartate <=> 4-Phospho-L-aspartate. ATP + L-Aspartate <=> ADP + 4-Phospho-L-aspartate (R00480, EC 2.7.2.4). Catalysed by aspartate kinase: DVU_1913.
2. 4-Phospho-L-aspartate <=> L-Aspartate 4-semialdehyde. L-Aspartate 4-semialdehyde + Orthophosphate + NADP+ <=> 4-Phospho-L-aspartate + NADPH + H+ (R02291, EC 1.2.1.11). Catalysed by aspartate-semialdehyde dehydrogenase: asd (DVU_3048).
3. L-Aspartate 4-semialdehyde <=> (2S,4S)-4-Hydroxy-2,3,4,5-tetrahydrodipicolinate. L-Aspartate 4-semialdehyde + Pyruvate <=> (2S,4S)-4-Hydroxy-2,3,4,5-tetrahydrodipicolinate + H2O (R10147, EC 4.3.3.7). Catalysed by 4-hydroxy-tetrahydrodipicolinate synthase: dapA (DVU_1868).
4. (2S,4S)-4-Hydroxy-2,3,4,5-tetrahydrodipicolinate <=> 2,3,4,5-Tetrahydrodipicolinate. 2,3,4,5-Tetrahydrodipicolinate + NAD+ + H2O <=> (2S,4S)-4-Hydroxy-2,3,4,5-tetrahydrodipicolinate + NADH + H+ (R04198, EC 1.17.1.8). Catalysed by 4-hydroxy-tetrahydrodipicolinate reductase: dapB (DVU_1609). Alternatively: 2,3,4,5-Tetrahydrodipicolinate + NADP+ + H2O <=> (2S,4S)-4-Hydroxy-2,3,4,5-tetrahydrodipicolinate + NADPH + H+ (R04199, EC 1.17.1.8). Catalysed by 4-hydroxy-tetrahydrodipicolinate reductase: dapB.
5. 2,3,4,5-Tetrahydrodipicolinate <=> LL-2,6-Diaminoheptanedioate. LL-2,6-Diaminoheptanedioate + 2-Oxoglutarate <=> 2,3,4,5-Tetrahydrodipicolinate + L-Glutamate + H2O (R07613, EC 2.6.1.83). Catalysed by LL-diaminopimelate aminotransferase: DVU_1655.
6. LL-2,6-Diaminoheptanedioate <=> meso-2,6-Diaminoheptanedioate (R02735, EC 5.1.1.7). Catalysed by diaminopimelate epimerase: dapF (DVU_1867).
7. meso-2,6-Diaminoheptanedioate <=> L-Lysine. meso-2,6-Diaminoheptanedioate <=> L-Lysine + CO2 (R00451, EC 4.1.1.20). Catalysed by diaminopimelate decarboxylase: lysA-1 (DVU_1647), lysA-2 (DVU_2566).

## Tryptophan biosynthesis, chorismate => tryptophan (module M00023, complete in this genome)
1. Chorismate <=> Anthranilate. Chorismate + Ammonia <=> Anthranilate + Pyruvate + H2O (R00985, EC 4.1.3.27). Catalysed by anthranilate synthase component I: DVU_0465; anthranilate synthase component II: trpG (DVU_0466). Alternatively: Chorismate + L-Glutamine <=> Anthranilate + Pyruvate + L-Glutamate (R00986, EC 4.1.3.27). Catalysed by anthranilate synthase component I: DVU_0465; anthranilate synthase component II: trpG.
2. Anthranilate <=> N-(5-Phospho-D-ribosyl)anthranilate. N-(5-Phospho-D-ribosyl)anthranilate + Diphosphate <=> Anthranilate + 5-Phospho-alpha-D-ribose 1-diphosphate (R01073, EC 2.4.2.18). Catalysed by anthranilate phosphoribosyltransferase: trpD (DVU_0467).
3. N-(5-Phospho-D-ribosyl)anthranilate <=> 1-(2-Carboxyphenylamino)-1-deoxy-D-ribulose 5-phosphate (R03509, EC 5.3.1.24). Catalysed by phosphoribosylanthranilate isomerase: trpF-1 (DVU_0469), trpF-2 (DVU_2492).
4. 1-(2-Carboxyphenylamino)-1-deoxy-D-ribulose 5-phosphate <=> Indoleglycerol phosphate. 1-(2-Carboxyphenylamino)-1-deoxy-D-ribulose 5-phosphate <=> Indoleglycerol phosphate + CO2 + H2O (R03508, EC 4.1.1.48). Catalysed by indole-3-glycerol phosphate synthase: trpC (DVU_0468).
5. Indoleglycerol phosphate <=> L-Tryptophan. L-Serine + Indoleglycerol phosphate <=> L-Tryptophan + D-Glyceraldehyde 3-phosphate + H2O (R02722, EC 4.2.1.20). Catalysed by tryptophan synthase alpha chain: trpA (DVU_0471); tryptophan synthase beta chain: trpB-1 (DVU_0085), trpB-2 (DVU_0470).

## Leucine biosynthesis, 2-oxoisovalerate => 2-oxoisocaproate (module M00432, complete in this genome)
1. 3-Methyl-2-oxobutanoic acid + Acetyl-CoA <=> alpha-Isopropylmalate. alpha-Isopropylmalate + CoA <=> Acetyl-CoA + 3-Methyl-2-oxobutanoic acid + H2O (R01213, EC 2.3.3.13). Catalysed by 2-isopropylmalate synthase: DVU_1914, leuA (DVU_2981).
2. alpha-Isopropylmalate <=> (2R,3S)-3-Isopropylmalate. alpha-Isopropylmalate <=> 2-Isopropylmaleate + H2O (R03968, EC 4.2.1.33). Catalysed by 3-isopropylmalate/(R)-2-methylmalate dehydratase large subunit: DVU_2982; 3-isopropylmalate/(R)-2-methylmalate dehydratase small subunit: leuD (DVU_2983). Then: (2R,3S)-3-Isopropylmalate <=> 2-Isopropylmaleate + H2O (R04001, EC 4.2.1.33). Catalysed by 3-isopropylmalate/(R)-2-methylmalate dehydratase large subunit: DVU_2982; 3-isopropylmalate/(R)-2-methylmalate dehydratase small subunit: leuD.
3. (2R,3S)-3-Isopropylmalate => 4-Methyl-2-oxopentanoate. (2R,3S)-3-Isopropylmalate + NAD+ <=> (2S)-2-Isopropyl-3-oxosuccinate + NADH + H+ (R04426, EC 1.1.1.85). Catalysed by 3-isopropylmalate dehydrogenase: leuB (DVU_2985). Then: 4-Methyl-2-oxopentanoate + CO2 <=> (2S)-2-Isopropyl-3-oxosuccinate (R01652). Non-enzymatic.

## dTDP-L-Rha biosynthesis, Glc-1P => dTDP-L-Rha (module M00793, complete in this genome)
1. D-Glucose 1-phosphate <=> dTDP-glucose. dTTP + D-Glucose 1-phosphate <=> Diphosphate + dTDP-glucose (R02328, EC 2.7.7.24). Catalysed by glucose-1-phosphate thymidylyltransferase: rfbA (DVU_0925).
2. dTDP-glucose <=> dTDP-4-oxo-6-deoxy-D-glucose. dTDP-glucose <=> dTDP-4-oxo-6-deoxy-D-glucose + H2O (R06513, EC 4.2.1.46). Catalysed by dTDP-glucose 4,6-dehydratase: rfbB (DVU_1364).
3. dTDP-4-oxo-6-deoxy-D-glucose <=> dTDP-4-dehydro-beta-L-rhamnose (R06514, EC 5.1.3.13). Catalysed by dTDP-4-dehydrorhamnose 3,5-epimerase: DVU_0074, rfbC (DVU_0698).
4. dTDP-4-dehydro-beta-L-rhamnose <=> dTDP-L-rhamnose. dTDP-L-rhamnose + NADP+ <=> dTDP-4-dehydro-beta-L-rhamnose + NADPH + H+ (R02777, EC 1.1.1.133). Catalysed by dTDP-4-dehydrorhamnose reductase: rfbD (DVU_1363).

## C10-C20 isoprenoid biosynthesis, bacteria (module M00364, complete in this genome)
1. Dimethylallyl diphosphate + Isopentenyl diphosphate <=> Geranyl diphosphate. Dimethylallyl diphosphate + Isopentenyl diphosphate <=> Diphosphate + Geranyl diphosphate (R01658, EC 2.5.1.1). Catalysed by geranylgeranyl diphosphate synthase, type II: DVU_1349.
2. Geranyl diphosphate + Isopentenyl diphosphate <=> trans,trans-Farnesyl diphosphate. Geranyl diphosphate + Isopentenyl diphosphate <=> Diphosphate + trans,trans-Farnesyl diphosphate (R02003, EC 2.5.1.10). Catalysed by geranylgeranyl diphosphate synthase, type II: DVU_1349.
3. trans,trans-Farnesyl diphosphate + Isopentenyl diphosphate <=> Geranylgeranyl diphosphate. trans,trans-Farnesyl diphosphate + Isopentenyl diphosphate <=> Diphosphate + Geranylgeranyl diphosphate (R02061, EC 2.5.1.29). Catalysed by geranylgeranyl diphosphate synthase, type II: DVU_1349.

## Heme biosynthesis, archaea, siroheme => heme (module M00847, complete in this genome)
1. Siroheme <=> 12,18-Didecarboxysiroheme. Siroheme <=> 12,18-Didecarboxysiroheme + 2 CO2 (R12000, EC 4.1.1.111). Catalysed by siroheme decarboxylase: DVU_0854, DVU_3167.
2. 12,18-Didecarboxysiroheme <=> Fe-coproporphyrin III (R12001). Catalysed by Fe-coproporphyrin III synthase: DVU_0857.
3. Fe-coproporphyrin III <=> Heme. Fe-coproporphyrin III + 2 S-Adenosyl-L-methionine <=> Heme + 2 CO2 + 2 5'-Deoxyadenosine + 2 L-Methionine (R12002, EC 1.3.98.6). Catalysed by AdoMet-dependent heme synthase: DVU_0855.

## Cysteine biosynthesis, serine => cysteine (module M00021, complete in this genome)
1. L-Serine <=> O-Acetyl-L-serine. L-Serine + Acetyl-CoA <=> O-Acetyl-L-serine + CoA (R00586, EC 2.3.1.30). Catalysed by serine O-acetyltransferase: cysE (DVU_0662).
2. O-Acetyl-L-serine + Hydrogen sulfide <=> L-Cysteine. O-Acetyl-L-serine + Hydrogen sulfide <=> L-Cysteine + Acetate (R00897, EC 2.5.1.47). Catalysed by cysteine synthase: cysK (DVU_0663).

## Histidine biosynthesis, PRPP => histidine (module M00026, partly present)
1. 5-Phospho-alpha-D-ribose 1-diphosphate <=> 1-(5-Phospho-D-ribosyl)-ATP. 1-(5-Phospho-D-ribosyl)-ATP + Diphosphate <=> ATP + 5-Phospho-alpha-D-ribose 1-diphosphate (R01071, EC 2.4.2.17). Catalysed by ATP phosphoribosyltransferase: hisG (DVU_0114).
2. 1-(5-Phospho-D-ribosyl)-ATP <=> Phosphoribosyl-AMP. Reaction R04035. No gene is listed for this step.
3. Phosphoribosyl-AMP <=> 5-(5-Phospho-D-ribosylaminoformimino)-1-(5-phosphoribosyl)-imidazole-4-carboxamide. Phosphoribosyl-AMP + H2O <=> 5-(5-Phospho-D-ribosylaminoformimino)-1-(5-phosphoribosyl)-imidazole-4-carboxamide (R04037, EC 3.5.4.19). Catalysed by phosphoribosyl-AMP cyclohydrolase: hisI (DVU_0113).
4. 5-(5-Phospho-D-ribosylaminoformimino)-1-(5-phosphoribosyl)-imidazole-4-carboxamide <=> N-(5'-Phospho-D-1'-ribulosylformimino)-5-amino-1-(5''-phospho-D-ribosyl)-4-imidazolecarboxamide (R04640, EC 5.3.1.16). Catalysed by phosphoribosylformimino-5-aminoimidazole carboxamide ribotide isomerase: hisA (DVU_1038).
5. N-(5'-Phospho-D-1'-ribulosylformimino)-5-amino-1-(5''-phospho-D-ribosyl)-4-imidazolecarboxamide <=> D-erythro-1-(Imidazol-4-yl)glycerol 3-phosphate. N-(5'-Phospho-D-1'-ribulosylformimino)-5-amino-1-(5''-phospho-D-ribosyl)-4-imidazolecarboxamide + L-Glutamine <=> D-erythro-1-(Imidazol-4-yl)glycerol 3-phosphate + 1-(5'-Phosphoribosyl)-5-amino-4-imidazolecarboxamide + L-Glutamate (R04558, EC 4.3.2.10). Catalysed by imidazole glycerol-phosphate synthase subunit HisF: hisF (DVU_0286); imidazole glycerol-phosphate synthase subunit HisH: hisH (DVU_0285).
6. D-erythro-1-(Imidazol-4-yl)glycerol 3-phosphate <=> 3-(Imidazol-4-yl)-2-oxopropyl phosphate. D-erythro-1-(Imidazol-4-yl)glycerol 3-phosphate <=> 3-(Imidazol-4-yl)-2-oxopropyl phosphate + H2O (R03457, EC 4.2.1.19). Catalysed by imidazoleglycerol-phosphate dehydratase: hisB (DVU_1040).
7. 3-(Imidazol-4-yl)-2-oxopropyl phosphate <=> L-Histidinol phosphate. L-Histidinol phosphate + 2-Oxoglutarate <=> 3-(Imidazol-4-yl)-2-oxopropyl phosphate + L-Glutamate (R03243, EC 2.6.1.9). Catalysed by histidinol-phosphate aminotransferase: hisC (DVU_1029).
8. L-Histidinol phosphate <=> L-Histidinol. L-Histidinol phosphate + H2O <=> L-Histidinol + Orthophosphate (R03013, EC 3.1.3.15). Catalysed by histidinol-phosphatase (PHP family): DVU_2490.
9. L-Histidinol <=> L-Histidinal. L-Histidinol + NAD+ <=> L-Histidinal + NADH + H+ (R03012, EC 1.1.1.23). Catalysed by histidinol dehydrogenase: hisD (DVU_0796).
10. L-Histidinal <=> L-Histidine. L-Histidinal + H2O + NAD+ <=> L-Histidine + NADH + H+ (R01163, EC 1.1.1.23). Catalysed by histidinol dehydrogenase: hisD.

## Riboflavin biosynthesis, plants and bacteria, GTP => riboflavin/FMN/FAD (module M00125, partly present)
1. GTP <=> 2,5-Diamino-6-(5-phospho-D-ribosylamino)pyrimidin-4(3H)-one. GTP + 4 H2O <=> Formate + 2,5-Diamino-6-(5-phospho-D-ribosylamino)pyrimidin-4(3H)-one + 2 Orthophosphate (R00425, EC 3.5.4.25). Catalysed by 3,4-dihydroxy 2-butanone 4-phosphate synthase / GTP cyclohydrolase II: ribAB (DVU_1199).
2. 2,5-Diamino-6-(5-phospho-D-ribosylamino)pyrimidin-4(3H)-one <=> 5-Amino-6-(5'-phosphoribosylamino)uracil. 2,5-Diamino-6-(5-phospho-D-ribosylamino)pyrimidin-4(3H)-one + H2O <=> 5-Amino-6-(5'-phosphoribosylamino)uracil + Ammonia (R03459, EC 3.5.4.26). Catalysed by diaminohydroxyphosphoribosylaminopyrimidine deaminase / 5-amino-6-(5-phosphoribosylamino)uracil reductase: ribD (DVU_1201).
3. 5-Amino-6-(5'-phosphoribosylamino)uracil <=> 5-Amino-6-(5'-phospho-D-ribitylamino)uracil. 5-Amino-6-(5'-phospho-D-ribitylamino)uracil + NADP+ <=> 5-Amino-6-(5'-phosphoribosylamino)uracil + NADPH + H+ (R03458, EC 1.1.1.193). Catalysed by diaminohydroxyphosphoribosylaminopyrimidine deaminase / 5-amino-6-(5-phosphoribosylamino)uracil reductase: ribD.
4. 5-Amino-6-(5'-phospho-D-ribitylamino)uracil <=> 5-Amino-6-(1-D-ribitylamino)uracil. Reaction R07280. No gene is listed for this step.
5. New starting compound: D-Ribulose 5-phosphate <=> L-3,4-Dihydroxybutan-2-one 4-phosphate. D-Ribulose 5-phosphate <=> L-3,4-Dihydroxybutan-2-one 4-phosphate + Formate (R07281, EC 4.1.99.12). Catalysed by 3,4-dihydroxy 2-butanone 4-phosphate synthase: ribB (DVU_1775); 3,4-dihydroxy 2-butanone 4-phosphate synthase / GTP cyclohydrolase II: ribAB.
6. 5-Amino-6-(1-D-ribitylamino)uracil + L-3,4-Dihydroxybutan-2-one 4-phosphate <=> 6,7-Dimethyl-8-(D-ribityl)lumazine. 5-Amino-6-(1-D-ribitylamino)uracil + L-3,4-Dihydroxybutan-2-one 4-phosphate <=> 6,7-Dimethyl-8-(D-ribityl)lumazine + 2 H2O + Orthophosphate (R04457, EC 2.5.1.78). Catalysed by 6,7-dimethyl-8-ribityllumazine synthase: ribH (DVU_1198).
7. 6,7-Dimethyl-8-(D-ribityl)lumazine <=> Riboflavin. 2 6,7-Dimethyl-8-(D-ribityl)lumazine <=> Riboflavin + 5-Amino-6-(1-D-ribitylamino)uracil (R00066, EC 2.5.1.9). Catalysed by riboflavin synthase: ribE (DVU_1200).
8. Riboflavin <=> FMN. ATP + Riboflavin <=> ADP + FMN (R00549, EC 2.7.1.26). Catalysed by riboflavin kinase / FMN adenylyltransferase: ribF (DVU_0450).
9. FMN <=> FAD. ATP + FMN <=> Diphosphate + FAD (R00161, EC 2.7.7.2). Catalysed by riboflavin kinase / FMN adenylyltransferase: ribF.

## Siroheme biosynthesis, glutamyl-tRNA => siroheme (module M00846, partly present)
1. L-Glutamyl-tRNA(Glu) <=> (S)-4-Amino-5-oxopentanoate. L-Glutamyl-tRNA(Glu) + NADPH + H+ <=> (S)-4-Amino-5-oxopentanoate + tRNA(Glu) + NADP+ (R04109, EC 1.2.1.70). Catalysed by glutamyl-tRNA reductase: hemA (DVU_1461).
2. (S)-4-Amino-5-oxopentanoate <=> 5-Aminolevulinate. 5-Aminolevulinate <=> (S)-4-Amino-5-oxopentanoate (R02272, EC 5.4.3.8). Catalysed by glutamate-1-semialdehyde 2,1-aminomutase: hemL (DVU_3168).
3. 5-Aminolevulinate <=> Porphobilinogen. 2 5-Aminolevulinate <=> Porphobilinogen + 2 H2O (R00036, EC 4.2.1.24). Catalysed by porphobilinogen synthase: hemB (DVU_0856).
4. Porphobilinogen <=> Hydroxymethylbilane. 4 Porphobilinogen + H2O <=> Hydroxymethylbilane + 4 Ammonia (R00084, EC 2.5.1.61). Catalysed by hydroxymethylbilane synthase: hemC (DVU_1890).
5. Hydroxymethylbilane <=> Uroporphyrinogen III. Hydroxymethylbilane <=> Uroporphyrinogen III + H2O (R03165, EC 4.2.1.75). Catalysed by uroporphyrinogen III methyltransferase / synthase: DVU_0734.
6. Uroporphyrinogen III <=> Precorrin 2. 2 S-Adenosyl-L-methionine + Uroporphyrinogen III <=> 2 S-Adenosyl-L-homocysteine + Precorrin 2 (R03194, EC 2.1.1.107). Catalysed by uroporphyrinogen III methyltransferase / synthase: DVU_0734.
7. Precorrin 2 <=> Sirohydrochlorin. Precorrin 2 + NAD+ <=> Sirohydrochlorin + NADH + H+ (R03947, EC 1.3.1.76). Catalysed by precorrin-2 dehydrogenase: DVU_1463.
8. Sirohydrochlorin <=> Siroheme. Reaction R02864. No gene is listed for this step.

## Threonine biosynthesis, aspartate => homoserine => threonine (module M00018, partly present)
1. L-Aspartate <=> 4-Phospho-L-aspartate. Reaction R00480 (DVU_1913), as in step 1 of module M00527.
2. 4-Phospho-L-aspartate <=> L-Aspartate 4-semialdehyde. Reaction R02291 (asd), as in step 2 of module M00527.
3. L-Aspartate 4-semialdehyde <=> L-Homoserine. L-Homoserine + NAD+ <=> L-Aspartate 4-semialdehyde + NADH + H+ (R01773, EC 1.1.1.3). Catalysed by homoserine dehydrogenase: hom (DVU_0890). Alternatively: L-Homoserine + NADP+ <=> L-Aspartate 4-semialdehyde + NADPH + H+ (R01775, EC 1.1.1.3). Catalysed by homoserine dehydrogenase: hom.
4. L-Homoserine <=> O-Phospho-L-homoserine. Reaction R01771. No gene is listed for this step.
5. O-Phospho-L-homoserine <=> L-Threonine. O-Phospho-L-homoserine + H2O <=> L-Threonine + Orthophosphate (R01466, EC 4.2.3.1). Catalysed by threonine synthase: thrC (DVU_3210).

## Ornithine-ammonia cycle (module M00978, partly present)
1. Ammonia <=> L-Glutamine. ATP + L-Glutamate + Ammonia <=> ADP + Orthophosphate + L-Glutamine (R00253, EC 6.3.1.2). Catalysed by glutamine synthetase: glnN (DVU_1258), glnA (DVU_3392).
2. L-Glutamine <=> Carbamoyl phosphate. 2 ATP + L-Glutamine + HCO3- + H2O <=> 2 ADP + Orthophosphate + L-Glutamate + Carbamoyl phosphate (R00575, EC 6.3.5.5). Catalysed by carbamoyl-phosphate synthase large subunit: carB (DVU_0162); carbamoyl-phosphate synthase small subunit: carA (DVU_3113).
3. Carbamoyl phosphate <=> L-Citrulline. Carbamoyl phosphate + L-Ornithine <=> Orthophosphate + L-Citrulline (R01398, EC 2.1.3.3). Catalysed by ornithine carbamoyltransferase: argF (DVU_1096).
4. L-Citrulline <=> N-(L-Arginino)succinate. ATP + L-Citrulline + L-Aspartate <=> AMP + Diphosphate + N-(L-Arginino)succinate (R01954, EC 6.3.4.5). Catalysed by argininosuccinate synthase: argG (DVU_1095).
5. N-(L-Arginino)succinate <=> L-Arginine. N-(L-Arginino)succinate <=> Fumarate + L-Arginine (R01086, EC 4.3.2.1). Catalysed by argininosuccinate lyase: argH (DVU_1094).
6. L-Arginine <=> CO2 + Ammonia. Reaction R13308. No gene is listed for this step.

## Shikimate pathway, phosphoenolpyruvate + erythrose-4P => chorismate (module M00022, partly present)
1. Phosphoenolpyruvate + D-Erythrose 4-phosphate <=> 2-Dehydro-3-deoxy-D-arabino-heptonate 7-phosphate. Reaction R01826. No gene is listed for this step.
2. 2-Dehydro-3-deoxy-D-arabino-heptonate 7-phosphate <=> 3-Dehydroquinate. Reaction R03083. No gene is listed for this step.
3. 3-Dehydroquinate <=> 3-Dehydroshikimate. 3-Dehydroquinate <=> 3-Dehydroshikimate + H2O (R03084, EC 4.2.1.10). Catalysed by 3-dehydroquinate dehydratase II: aroQ (DVU_1665).
4. 3-Dehydroshikimate <=> Shikimate. Reaction R02413. No gene is listed for this step.
5. Shikimate <=> Shikimate 3-phosphate. ATP + Shikimate <=> ADP + Shikimate 3-phosphate (R02412, EC 2.7.1.71). Catalysed by shikimate kinase: aroK-1 (DVU_0892), aroK-2 (DVU_2521).
6. Shikimate 3-phosphate <=> 5-O-(1-Carboxyvinyl)-3-phosphoshikimate. Phosphoenolpyruvate + Shikimate 3-phosphate <=> Orthophosphate + 5-O-(1-Carboxyvinyl)-3-phosphoshikimate (R03460, EC 2.5.1.19). Catalysed by 3-phosphoshikimate 1-carboxyvinyltransferase: aroA (DVU_0463).
7. 5-O-(1-Carboxyvinyl)-3-phosphoshikimate <=> Chorismate. 5-O-(1-Carboxyvinyl)-3-phosphoshikimate <=> Chorismate + Orthophosphate (R01714, EC 4.2.3.5). Catalysed by chorismate synthase: aroC (DVU_0894).

## Pantothenate biosynthesis, valine/L-aspartate => pantothenate (module M00119, partly present)
1. L-Valine <=> 3-Methyl-2-oxobutanoic acid. Reaction R01214 (DVU_3047, ilvE), as in step 5 of module M00019.
2. 3-Methyl-2-oxobutanoic acid <=> 2-Dehydropantoate. 5,10-Methylenetetrahydrofolate + 3-Methyl-2-oxobutanoic acid + H2O <=> Tetrahydrofolate + 2-Dehydropantoate (R01226, EC 2.1.2.11). Catalysed by 3-methyl-2-oxobutanoate hydroxymethyltransferase: panB (DVU_2446).
3. 2-Dehydropantoate <=> (R)-Pantoate. Reaction R02472. No gene is listed for this step.
4. New starting compound: L-Aspartate <=> beta-Alanine. Reaction R00489. No gene is listed for this step.
5. (R)-Pantoate + beta-Alanine <=> Pantothenate. ATP + (R)-Pantoate + beta-Alanine <=> AMP + Diphosphate + Pantothenate (R02473, EC 6.3.2.1). Catalysed by pantoate--beta-alanine ligase: panC (DVU_2448).

## Further reactions
  trans-Anhydromevalonate 5-phosphate <=> Isopentenyl phosphate. trans-Anhydromevalonate 5-phosphate <=> Isopentenyl phosphate + CO2 (R12895, EC 4.1.1.126). Catalysed by flavin prenyltransferase: ubiX (DVU_3307).
  L-Glutamate <=> L-Glutamyl-tRNA(Glu). tRNA(Glu) + L-Glutamate + ATP <=> L-Glutamyl-tRNA(Glu) + Diphosphate + AMP (R05578, EC 6.1.1.17). Catalysed by glutamyl-tRNA synthetase: gltX-1 (DVU_1693), gltX-2 (DVU_2552).
  2-Phosphoglycolate <=> Glycolate. 2-Phosphoglycolate + H2O <=> Glycolate + Orthophosphate (R01334, EC 3.1.3.18). Catalysed by phosphoglycolate phosphatase: DVU_0130, DVU_1358.
  Glycolate + Oxygen <=> Glyoxylate + Hydrogen peroxide (R00475, EC 1.1.3.15). Catalysed by glycolate dehydrogenase FAD-linked subunit: DVU_0827, glcD (DVU_3027); glycolate dehydrogenase iron-sulfur subunit: DVU_3028.
  Hydrogen peroxide <=> Oxygen. 2 Hydrogen peroxide <=> Oxygen + 2 H2O (R00009, EC 1.11.1.6). Catalysed by catalase: katA (DVUA0091).
  Glyoxylate + L-Glutamate <=> 2-Oxoglutarate + Glycine. Glycine + 2-Oxoglutarate <=> Glyoxylate + L-Glutamate (R00372, EC 2.6.1.44, 2.6.1.-). Catalysed by alanine-glyoxylate transaminase / serine-glyoxylate transaminase / serine-pyruvate transaminase: DVU_3121; 2-aminoadipate transaminase: DVU_2364.
  Glycine <=> L-Serine. 5,10-Methylenetetrahydrofolate + Glycine + H2O <=> Tetrahydrofolate + L-Serine (R00945, EC 2.1.2.1). Catalysed by glycine hydroxymethyltransferase: glyA (DVU_1203).
  L-Serine + Glyoxylate <=> Hydroxypyruvate + Glycine (R00588, EC 2.6.1.45). Catalysed by alanine-glyoxylate transaminase / serine-glyoxylate transaminase / serine-pyruvate transaminase: DVU_3121.
  Hydroxypyruvate <=> D-Glycerate. D-Glycerate + NAD+ <=> Hydroxypyruvate + NADH + H+ (R01388, EC 1.1.1.29). Catalysed by glycerate dehydrogenase: DVU_1412.
  Glycine <=> Ammonia. Glycine + Tetrahydrofolate + NAD+ <=> 5,10-Methylenetetrahydrofolate + Ammonia + CO2 + NADH + H+ (R01221, EC 1.4.1.27). Catalysed by glycine cleavage system P protein (glycine dehydrogenase) subunit 1: gcvPA (DVU_1425); glycine cleavage system P protein (glycine dehydrogenase) subunit 2: gcvPB (DVU_1424); dihydrolipoyl dehydrogenase: lpdA (DVU_1423); glycine cleavage system T protein (aminomethyltransferase): gcvT (DVU_1684); glycine cleavage system H protein: gcvH (DVU_1426).
  Demethylmenaquinol <=> Menaquinol. Demethylmenaquinol + S-Adenosyl-L-methionine <=> Menaquinol + S-Adenosyl-L-homocysteine (R09736, EC 2.1.1.163). Catalysed by demethylmenaquinone methyltransferase / 2-methoxy-6-polyprenyl-1,4-benzoquinol methylase: ubiE (DVU_3174).
  4-Hydroxybenzoate + all-trans-Polyprenyl diphosphate <=> 4-Hydroxy-3-polyprenylbenzoate. all-trans-Polyprenyl diphosphate + 4-Hydroxybenzoate <=> 4-Hydroxy-3-polyprenylbenzoate + Diphosphate (R05000, EC 2.5.1.39). Catalysed by 4-hydroxybenzoate polyprenyltransferase: DVU_0973.
  4-Hydroxy-3-polyprenylbenzoate <=> 2-Polyprenylphenol. 2-Polyprenylphenol + CO2 <=> 4-Hydroxy-3-polyprenylbenzoate (R04985, EC 4.1.1.98). Catalysed by 4-hydroxy-3-polyprenylbenzoate decarboxylase: DVU_2320; flavin prenyltransferase: ubiX.
  2-Methoxy-6-all-trans-polyprenyl-1,4-benzoquinol <=> 5-Methoxy-2-methyl-3-(all-trans-polyprenyl)benzene-1,4-diol. S-Adenosyl-L-methionine + 2-Methoxy-6-all-trans-polyprenyl-1,4-benzoquinol <=> S-Adenosyl-L-homocysteine + 5-Methoxy-2-methyl-3-(all-trans-polyprenyl)benzene-1,4-diol (R09737, EC 2.1.1.201). Catalysed by demethylmenaquinone methyltransferase / 2-methoxy-6-polyprenyl-1,4-benzoquinol methylase: ubiE.
  D-Fructose 6-phosphate <=> D-Mannose 6-phosphate. D-Mannose 6-phosphate <=> D-Fructose 6-phosphate (R00772, EC 5.3.1.8). Catalysed by mannose-1-phosphate guanylyltransferase / mannose-6-phosphate isomerase: DVU_0697.
  D-Mannose 6-phosphate <=> D-Mannose 1-phosphate (R01818, EC 5.4.2.8). Catalysed by phosphomannomutase / phosphoglucomutase: DVU_0685.
  D-Mannose 1-phosphate <=> GDP-mannose. GTP + D-Mannose 1-phosphate <=> Diphosphate + GDP-mannose (R00885, EC 2.7.7.13). Catalysed by mannose-1-phosphate guanylyltransferase / mannose-6-phosphate isomerase: DVU_0697.
  Anthraniloyl-CoA <=> 2-Methylquinolin-4-ol. Anthraniloyl-CoA + 2 Malonyl-CoA <=> 2-Methylquinolin-4-ol + 3 CO2 + 3 CoA (R12049, EC 2.3.1.-). Catalysed by acyl carrier protein: acpP (DVU_1205), DVU_2562.
  Indoleglycerol phosphate <=> Indole. Indoleglycerol phosphate <=> Indole + D-Glyceraldehyde 3-phosphate (R02340, EC 4.2.1.20). Catalysed by tryptophan synthase alpha chain: trpA; tryptophan synthase beta chain: trpB-1, trpB-2.
  L-Methionine <=> S-Adenosyl-L-methionine. Orthophosphate + Diphosphate + S-Adenosyl-L-methionine <=> ATP + L-Methionine + H2O (R00177, EC 2.5.1.6). Catalysed by S-adenosylmethionine synthetase: metK (DVU_2449).
  L-Tryptophan <=> Tryptamine. L-Tryptophan <=> Tryptamine + CO2 (R00685, EC 4.1.1.105, 4.1.1.28). Catalysed by aromatic-L-amino-acid/L-tryptophan decarboxylase: DVU_0867.
  Acetyl-CoA + Oxaloacetate <=> Citrate. Citrate + CoA <=> Acetyl-CoA + H2O + Oxaloacetate (R00351, EC 2.3.3.3). Catalysed by citrate (Re)-synthase: DVU_0398.
  Citrate <=> cis-Aconitate. Citrate <=> cis-Aconitate + H2O (R01325, EC 4.2.1.3). Catalysed by aconitate hydratase: DVU_1064.
  cis-Aconitate <=> Isocitrate. Isocitrate <=> cis-Aconitate + H2O (R01900, EC 4.2.1.3). Catalysed by aconitate hydratase: DVU_1064.
  (S)-Malate <=> Glyoxylate. (S)-Malate + CoA <=> Acetyl-CoA + H2O + Glyoxylate (R00472, EC 2.3.3.9). Catalysed by malate synthase: glcB (DVU_0701).
  ADP-glucose <=> Amylose. ADP-glucose + Amylose <=> ADP + Amylose (R02421, EC 2.4.1.21). Catalysed by starch synthase: glgA (DVU_2244).
  Amylose <=> Starch (R02110, EC 2.4.1.18). Catalysed by 1,4-alpha-glucan branching enzyme: glgB (DVU_2243).
  Chorismate <=> Prephenate (R01715, EC 5.4.99.5). Catalysed by chorismate mutase / prephenate dehydratase: DVU_0462.
  Prephenate <=> Phenylpyruvate. Prephenate <=> Phenylpyruvate + H2O + CO2 (R01373, EC 4.2.1.51). Catalysed by chorismate mutase / prephenate dehydratase: DVU_0462.
  Phenylpyruvate <=> L-Phenylalanine. L-Phenylalanine + 2-Oxoglutarate <=> Phenylpyruvate + L-Glutamate (R00694, EC 2.6.1.1, 2.6.1.9). Catalysed by aspartate aminotransferase: aspB (DVU_3223); histidinol-phosphate aminotransferase: hisC; aspartate aminotransferase: DVU_0841.
  L-Arogenate <=> L-Phenylalanine. L-Arogenate <=> L-Phenylalanine + H2O + CO2 (R00691, EC 4.2.1.51). Catalysed by chorismate mutase / prephenate dehydratase: DVU_0462.
  trans,trans-Farnesyl diphosphate <=> di-trans,poly-cis-Undecaprenyl diphosphate. trans,trans-Farnesyl diphosphate + 8 Isopentenyl diphosphate <=> di-trans,poly-cis-Undecaprenyl diphosphate + 8 Diphosphate (R06447, EC 2.5.1.31). Catalysed by undecaprenyl diphosphate synthase: uppS (DVU_0869).
